ROS detoxification in Enterococcus faecalis 79 3
Subsystem of AGORA2 Enterococcus faecalis 79 3, a genome-scale metabolic model of Enterococcus faecalis 79 3, version 2.01. It holds 3 reactions and 3 genes.

1. Superoxide Dismutase, EC 1.15.1.1
   2 H+ + 2 superoxide -> Hydrogen peroxide + O2  (cytosol)
   Genes: WM7_RS06725
   KEGG R00275; MetaNetX MNXR104498

2. hydrogen peroxide reductase (thioredoxin), EC 1.11.1.7
   Hydrogen peroxide + Reduced thioredoxin -> 2 H2O + Oxidized thioredoxin  (cytosol)
   Genes: WM7_RS13530
   MetaNetX MNXR84323

3. Hydrogen-Peroxide:Hydrogen-Peroxide Oxidoreductase Ec:1.11.1.6
   2 Hydrogen peroxide -> 2 H2O + O2  (cytosol)
   Genes: WM7_RS14120
   MetaNetX MNXR1045